Metabolic pathways - Sphingomonas donggukensis (part 4 of 6)
KEGG pathway sdon01100
Organism: Sphingomonas donggukensis (Prokaryotes > Bacteria > Alphaproteobacteria > Sphingomonas)
Projected from a reference pathway through KEGG orthologs, so not all of it need apply to this organism.

## Tyrosine degradation, tyrosine => homogentisate (module M00044, partly present)
5) 4-Fumarylacetoacetate <=> Acetoacetate + Fumarate. Acetoacetate + Fumarate <=> 4-Fumarylacetoacetate + H2O (R01364, EC 3.7.1.2). Catalysed by fumarylacetoacetate (FAA) hydrolase: M9980_00855.

## Pyridoxal phosphate biosynthesis, erythrose-4P => pyridoxal-P (module M00124, partly present)
1) D-Erythrose 4-phosphate <=> 4-Phospho-D-erythronate. Reaction R01825. No gene is listed for this step.
2) 4-Phospho-D-erythronate <=> 2-Oxo-3-hydroxy-4-phosphobutanoate. Reaction R04210. No gene is listed for this step.
3) 2-Oxo-3-hydroxy-4-phosphobutanoate <=> O-Phospho-4-hydroxy-L-threonine. O-Phospho-4-hydroxy-L-threonine + 2-Oxoglutarate <=> 2-Oxo-3-hydroxy-4-phosphobutanoate + L-Glutamate (R05085, EC 2.6.1.52). Catalysed by phosphoserine aminotransferase: M9980_10535.
4) O-Phospho-4-hydroxy-L-threonine <=> 2-Amino-3-oxo-4-phosphonooxybutyrate. O-Phospho-4-hydroxy-L-threonine + NAD+ <=> 2-Amino-3-oxo-4-phosphonooxybutyrate + NADH + H+ (R05681, EC 1.1.1.262). Catalysed by 4-hydroxythreonine-4-phosphate dehydrogenase: pdxA (M9980_04545).
5) 2-Amino-3-oxo-4-phosphonooxybutyrate <=> 3-Amino-2-oxopropyl phosphate. 2-Amino-3-oxo-4-phosphonooxybutyrate <=> 3-Amino-2-oxopropyl phosphate + CO2 (R07406, EC 1.1.1.262). Catalysed by 4-hydroxythreonine-4-phosphate dehydrogenase: pdxA.
6) 3-Amino-2-oxopropyl phosphate <=> Pyridoxine phosphate. 3-Amino-2-oxopropyl phosphate + 1-Deoxy-D-xylulose 5-phosphate <=> Pyridoxine phosphate + Orthophosphate + 2 H2O (R05838, EC 2.6.99.2). Catalysed by pyridoxine 5-phosphate synthase: M9980_10415.
7) Pyridoxine phosphate <=> Pyridoxal phosphate. Pyridoxine phosphate + Oxygen <=> Hydrogen peroxide + Pyridoxal phosphate (R00278, EC 1.4.3.5). Catalysed by pyridoxamine 5'-phosphate oxidase: pdxH (M9980_12300).

## Pyrimidine degradation, uracil => 3-hydroxypropanoate (module M00939, partly present)
1) Uracil <=> (Z)-3-Ureidoacrylate peracid. Uracil + Reduced FMN + Oxygen <=> (Z)-3-Ureidoacrylate peracid + FMN (R09936, EC 1.14.99.46). Catalysed by pyrimidine oxygenase: rutA (M9980_04355).
2) (Z)-3-Ureidoacrylate peracid <=> (Z)-3-Peroxyaminoacrylate. (Z)-3-Ureidoacrylate peracid + H2O <=> (Z)-3-Peroxyaminoacrylate + Carbamate (R09947, EC 3.5.1.110). Catalysed by ureidoacrylate peracid hydrolase: rutB (M9980_04340).
3) (Z)-3-Peroxyaminoacrylate <=> Aminoacrylate (R09982). Catalysed by aminoacrylate peracid reductase: rutC (M9980_04345).
4) Aminoacrylate <=> 3-Oxopropanoate. Aminoacrylate + H2O <=> 3-Oxopropanoate + Ammonia (R09983, EC 3.5.1.-). Catalysed by aminoacrylate hydrolase: rutD (M9980_04350).
5) 3-Oxopropanoate <=> 3-Hydroxypropanoate. 3-Hydroxypropanoate + NADP+ <=> 3-Oxopropanoate + NADPH + H+ (R09289, EC 1.1.1.-). Catalysed by 3-hydroxypropanoate dehydrogenase: M9980_11410.

## NAD biosynthesis, tryptophan => quinolinate => NAD (module M00912, partly present)
1) L-Tryptophan <=> L-Formylkynurenine. L-Tryptophan + Oxygen <=> L-Formylkynurenine (R00678, EC 1.13.11.11). Catalysed by tryptophan 2,3-dioxygenase: M9980_08720.
2) L-Formylkynurenine <=> L-Kynurenine. Reaction R01959. No gene is listed for this step.
3) L-Kynurenine <=> 3-Hydroxy-L-kynurenine. Reaction R01960. No gene is listed for this step.
4) 3-Hydroxy-L-kynurenine <=> 3-Hydroxyanthranilate. 3-Hydroxy-L-kynurenine + H2O <=> 3-Hydroxyanthranilate + L-Alanine (R02668, EC 3.7.1.3). Catalysed by kynureninase: kynU (M9980_08715).
5) 3-Hydroxyanthranilate <=> 2-Amino-3-carboxymuconate semialdehyde. Reaction R02665. No gene is listed for this step.
6) 2-Amino-3-carboxymuconate semialdehyde <=> Quinolinate. Quinolinate + H2O <=> 2-Amino-3-carboxymuconate semialdehyde (R04293). Non-enzymatic.
7) Quinolinate <=> Nicotinate D-ribonucleotide. Reaction R03348 (nadC), as in step 3 of module M00115.
8) Nicotinate D-ribonucleotide <=> Deamino-NAD+. Reaction R03005 (M9980_11655), as in step 4 of module M00115.
9) Deamino-NAD+ <=> NAD+. Reaction R00257 (M9980_03775), as in step 5 of module M00115.

## Methylcitrate cycle (module M00982, partly present)
1) Oxaloacetate + Propanoyl-CoA <=> 2-Methylcitrate. Reaction R00931. No gene is listed for this step.
2) 2-Methylcitrate <=> 2-Methyl-trans-aconitate. Reaction R11263. No gene is listed for this step.
3) 2-Methyl-trans-aconitate <=> (Z)-But-2-ene-1,2,3-tricarboxylate. Reaction R11264. No gene is listed for this step.
4) (Z)-But-2-ene-1,2,3-tricarboxylate <=> (2S,3R)-3-Hydroxybutane-1,2,3-tricarboxylate. (2S,3R)-3-Hydroxybutane-1,2,3-tricarboxylate <=> (Z)-But-2-ene-1,2,3-tricarboxylate + H2O (R04425, EC 4.2.1.99). Catalysed by aconitate hydratase A / 2-methylisocitrate dehydratase: acnA.
5) (2S,3R)-3-Hydroxybutane-1,2,3-tricarboxylate <=> Succinate. (2S,3R)-3-Hydroxybutane-1,2,3-tricarboxylate <=> Pyruvate + Succinate (R00409, EC 4.1.3.30). Catalysed by isocitrate/methylisocitrate lyase: aceA.
6) Succinate <=> Fumarate. Reaction R02164 (sdhA, M9980_00505, sdhC, sdhD), as in step 8 of module M00009.
7) Fumarate <=> (S)-Malate. Reaction R01082 (M9980_11570, fumC), as in step 9 of module M00009.
8) (S)-Malate <=> Oxaloacetate. Reaction R00342 (mdh), as in step 10 of module M00009.

## Glucuronate degradation, glucuronate => pyruvate + glyceraldehyde-3P (module M00061, partly present)
1) D-Glucuronate <=> D-Fructuronate (R01482, EC 5.3.1.12). Catalysed by glucuronate isomerase: uxaC (M9980_10510).
2) D-Fructuronate <=> D-Mannonate. D-Mannonate + NAD+ <=> D-Fructuronate + NADH + H+ (R02454, EC 1.1.1.57). Catalysed by fructuronate reductase: M9980_00670.
3) D-Mannonate <=> 2-Dehydro-3-deoxy-D-gluconate. Reaction R05606. No gene is listed for this step.
4) 2-Dehydro-3-deoxy-D-gluconate <=> 2-Dehydro-3-deoxy-6-phospho-D-gluconate. ATP + 2-Dehydro-3-deoxy-D-gluconate <=> ADP + 2-Dehydro-3-deoxy-6-phospho-D-gluconate (R01541, EC 2.7.1.45). Catalysed by 2-dehydro-3-deoxygluconokinase: M9980_07735.
5) 2-Dehydro-3-deoxy-6-phospho-D-gluconate <=> Pyruvate + D-Glyceraldehyde 3-phosphate. Reaction R05605 (eda), as in step 4 of module M00008.

## Assimilatory sulfate reduction, sulfate => H2S (module M00176, partly present)
1) Sulfate <=> Adenylyl sulfate. ATP + Sulfate <=> Diphosphate + Adenylyl sulfate (R00529, EC 2.7.7.4). Catalysed by bifunctional enzyme CysN/CysC: cysN (M9980_07005); sulfate adenylyltransferase subunit 2: cysD (M9980_07010).
2) Adenylyl sulfate <=> 3'-Phosphoadenylyl sulfate. ATP + Adenylyl sulfate <=> ADP + 3'-Phosphoadenylyl sulfate (R00509, EC 2.7.1.25). Catalysed by bifunctional enzyme CysN/CysC: cysN.
3) 3'-Phosphoadenylyl sulfate <=> Sulfite. Thioredoxin + 3'-Phosphoadenylyl sulfate <=> Thioredoxin disulfide + Sulfite + Adenosine 3',5'-bisphosphate (R02021, EC 1.8.4.8). Catalysed by phosphoadenosine phosphosulfate reductase: M9980_06260.
4) Sulfite <=> Hydrogen sulfide. Hydrogen sulfide + 3 NADP+ + 3 H2O <=> Sulfite + 3 NADPH + 3 H+ (R00858, EC 1.8.1.2). Catalysed by sulfite reductase (NADPH) hemoprotein beta-component: M9980_06250.

## Galacturonate degradation, bacteria, galacturonate => pyruvate + glyceraldehyde-3P (module M00631, partly present)
1) D-Galacturonate <=> D-Tagaturonate (R01983, EC 5.3.1.12). Catalysed by glucuronate isomerase: uxaC.
2) D-Tagaturonate <=> D-Altronate. Reaction R02555. No gene is listed for this step.
3) D-Altronate <=> 2-Dehydro-3-deoxy-D-gluconate. D-Altronate <=> 2-Dehydro-3-deoxy-D-gluconate + H2O (R01540, EC 4.2.1.7). Catalysed by altronate hydrolase: M9980_01995.
4) 2-Dehydro-3-deoxy-D-gluconate <=> 2-Dehydro-3-deoxy-6-phospho-D-gluconate. Reaction R01541 (M9980_07735), as in step 4 of module M00061.
5) 2-Dehydro-3-deoxy-6-phospho-D-gluconate <=> Pyruvate + D-Glyceraldehyde 3-phosphate. Reaction R05605 (eda), as in step 4 of module M00008.

## Phenylalanine biosynthesis, chorismate => phenylpyruvate => phenylalanine (module M00024, partly present)
1) Chorismate <=> Prephenate (R01715, EC 5.4.99.5). Catalysed by chorismate mutase: M9980_10600.
2) Prephenate <=> Phenylpyruvate. Prephenate <=> Phenylpyruvate + H2O + CO2 (R01373, EC 4.2.1.51). Catalysed by prephenate dehydratase: M9980_10555.
3) Phenylpyruvate <=> L-Phenylalanine. L-Phenylalanine + 2-Oxoglutarate <=> Phenylpyruvate + L-Glutamate (R00694, EC 2.6.1.1, 2.6.1.9). Catalysed by aspartate aminotransferase: M9980_11950; histidinol-phosphate aminotransferase: hisC.

## C1-unit interconversion, prokaryotes (module M00140, partly present)
1) Tetrahydrofolate <=> 5,10-Methylenetetrahydrofolate. 5,10-Methylenetetrahydrofolate + Glycine + H2O <=> Tetrahydrofolate + L-Serine (R00945, EC 2.1.2.1). Catalysed by glycine hydroxymethyltransferase: M9980_09115.
2) 5,10-Methylenetetrahydrofolate <=> 5,10-Methenyltetrahydrofolate. 5,10-Methylenetetrahydrofolate + NADP+ <=> 5,10-Methenyltetrahydrofolate + NADPH (R01220, EC 1.5.1.5). Catalysed by methylenetetrahydrofolate dehydrogenase (NADP+) / methenyltetrahydrofolate cyclohydrolase: folD (M9980_10265).
3) 5,10-Methenyltetrahydrofolate <=> 10-Formyltetrahydrofolate. 5,10-Methenyltetrahydrofolate + H2O <=> 10-Formyltetrahydrofolate + H+ (R01655, EC 3.5.4.9). Catalysed by methylenetetrahydrofolate dehydrogenase (NADP+) / methenyltetrahydrofolate cyclohydrolase: folD.
4) 10-Formyltetrahydrofolate <=> Tetrahydrofolate. Reaction R00943. No gene is listed for this step.

## Pantothenate biosynthesis, valine/L-aspartate => pantothenate (module M00119, partly present)
1) L-Valine <=> 3-Methyl-2-oxobutanoic acid. Reaction R01214 (M9980_09325), as in step 5 of module M00019.
2) 3-Methyl-2-oxobutanoic acid <=> 2-Dehydropantoate. 5,10-Methylenetetrahydrofolate + 3-Methyl-2-oxobutanoic acid + H2O <=> Tetrahydrofolate + 2-Dehydropantoate (R01226, EC 2.1.2.11). Catalysed by 3-methyl-2-oxobutanoate hydroxymethyltransferase: panB (M9980_02715).
3) 2-Dehydropantoate <=> (R)-Pantoate. Reaction R02472. No gene is listed for this step.
4) New starting compound: L-Aspartate <=> beta-Alanine. Reaction R00489. No gene is listed for this step.
5) (R)-Pantoate + beta-Alanine <=> Pantothenate. ATP + (R)-Pantoate + beta-Alanine <=> AMP + Diphosphate + Pantothenate (R02473, EC 6.3.2.1). Catalysed by pantoate--beta-alanine ligase: panC (M9980_10245).

## C4-dicarboxylic acid cycle, phosphoenolpyruvate carboxykinase type (module M00170, partly present)
1) Phosphoenolpyruvate <=> Oxaloacetate. Orthophosphate + Oxaloacetate <=> H2O + Phosphoenolpyruvate + CO2 (R00345, EC 4.1.1.31). Catalysed by phosphoenolpyruvate carboxylase: ppc (M9980_07995).
2) Oxaloacetate <=> L-Aspartate. L-Aspartate + 2-Oxoglutarate <=> Oxaloacetate + L-Glutamate (R00355, EC 2.6.1.1). Catalysed by aspartate aminotransferase: M9980_11950.
3) L-Aspartate <=> Oxaloacetate. Reaction R00355 (M9980_11950), as in step 2 of module M00170.
4) Oxaloacetate <=> Phosphoenolpyruvate. Reaction R00341 (M9980_04495), as in step 1 of module M00003.

## Isoleucine biosynthesis, pyruvate => 2-oxobutanoate (module M00535, partly present)
1) Pyruvate <=> (R)-2-Methylmalate. Reaction R07399. No gene is listed for this step.
2) (R)-2-Methylmalate <=> 2-Methylmaleate. (R)-2-Methylmalate <=> 2-Methylmaleate + H2O (R03896, EC 4.2.1.35). Catalysed by 3-isopropylmalate/(R)-2-methylmalate dehydratase large subunit: leuC; 3-isopropylmalate/(R)-2-methylmalate dehydratase small subunit: leuD.
3) 2-Methylmaleate <=> D-erythro-3-Methylmalate. 2-Methylmaleate + H2O <=> D-erythro-3-Methylmalate (R03898, EC 4.2.1.35). Catalysed by 3-isopropylmalate/(R)-2-methylmalate dehydratase large subunit: leuC; 3-isopropylmalate/(R)-2-methylmalate dehydratase small subunit: leuD.
4) D-erythro-3-Methylmalate <=> 2-Oxobutanoate. 2-Oxobutanoate + CO2 + NADH + H+ <=> D-erythro-3-Methylmalate + NAD+ (R00994, EC 1.1.1.85). Catalysed by 3-isopropylmalate dehydrogenase: leuB.

## Arginine succinyltransferase pathway, arginine => glutamate (module M00879, partly present)
1) L-Arginine <=> N2-Succinyl-L-arginine. Succinyl-CoA + L-Arginine <=> CoA + N2-Succinyl-L-arginine (R00832, EC 2.3.1.109). Catalysed by arginine N-succinyltransferase: M9980_06600.
2) N2-Succinyl-L-arginine <=> N2-Succinyl-L-ornithine. N2-Succinyl-L-arginine + 2 H2O <=> N2-Succinyl-L-ornithine + CO2 + 2 Ammonia (R04189, EC 3.5.3.23). Catalysed by succinylarginine dihydrolase: M9980_06605.
3) N2-Succinyl-L-ornithine <=> N-Succinyl-L-glutamate 5-semialdehyde. Reaction R04217. No gene is listed for this step.
4) N-Succinyl-L-glutamate 5-semialdehyde <=> N-Succinyl-L-glutamate. N-Succinyl-L-glutamate 5-semialdehyde + NAD+ + H2O <=> N-Succinyl-L-glutamate + NADH + H+ (R05049, EC 1.2.1.71). Catalysed by succinylglutamic semialdehyde dehydrogenase: astD (M9980_06235).
5) N-Succinyl-L-glutamate <=> L-Glutamate. Reaction R00411. No gene is listed for this step.

## Thiamine salvage pathway, HMP/HET => TMP (module M00899, partly present)
1) 5-(2-Hydroxyethyl)-4-methylthiazole <=> 4-Methyl-5-(2-phosphooxyethyl)thiazole. Reaction R04448. No gene is listed for this step.
2) New starting compound: 4-Amino-5-hydroxymethyl-2-methylpyrimidine <=> 4-Amino-2-methyl-5-(phosphooxymethyl)pyrimidine. ATP + 4-Amino-5-hydroxymethyl-2-methylpyrimidine <=> ADP + 4-Amino-2-methyl-5-(phosphooxymethyl)pyrimidine (R03471, EC 2.7.1.49). Catalysed by hydroxymethylpyrimidine/phosphomethylpyrimidine kinase: thiD.
3) 4-Amino-2-methyl-5-(phosphooxymethyl)pyrimidine <=> 4-Amino-5-hydroxymethyl-2-methylpyrimidine diphosphate. Reaction R04509 (thiD), as in step 7 of module M00127.
4) 4-Amino-5-hydroxymethyl-2-methylpyrimidine diphosphate + 4-Methyl-5-(2-phosphooxyethyl)thiazole <=> Thiamin monophosphate. 4-Amino-5-hydroxymethyl-2-methylpyrimidine diphosphate + 4-Methyl-5-(2-phosphooxyethyl)thiazole <=> Diphosphate + Thiamin monophosphate (R03223, EC 2.5.1.3). Catalysed by thiamine-phosphate pyrophosphorylase: thiE, M9980_12185.

## C10-C20 isoprenoid biosynthesis, bacteria (module M00364, partly present)
1) Dimethylallyl diphosphate + Isopentenyl diphosphate <=> Geranyl diphosphate. Dimethylallyl diphosphate + Isopentenyl diphosphate <=> Diphosphate + Geranyl diphosphate (R01658, EC 2.5.1.1). Catalysed by farnesyl diphosphate synthase: M9980_02145.
2) Geranyl diphosphate + Isopentenyl diphosphate <=> trans,trans-Farnesyl diphosphate. Geranyl diphosphate + Isopentenyl diphosphate <=> Diphosphate + trans,trans-Farnesyl diphosphate (R02003, EC 2.5.1.10). Catalysed by farnesyl diphosphate synthase: M9980_02145.
3) trans,trans-Farnesyl diphosphate + Isopentenyl diphosphate <=> Geranylgeranyl diphosphate. Reaction R02061. No gene is listed for this step.

## Methionine degradation (module M00035, partly present)
1) L-Methionine <=> S-Adenosyl-L-methionine. Orthophosphate + Diphosphate + S-Adenosyl-L-methionine <=> ATP + L-Methionine + H2O (R00177, EC 2.5.1.6). Catalysed by S-adenosylmethionine synthetase: metK (M9980_12415).
2) S-Adenosyl-L-methionine <=> S-Adenosyl-L-homocysteine. Reaction R04858. No gene is listed for this step.
3) S-Adenosyl-L-homocysteine <=> L-Homocysteine. S-Adenosyl-L-homocysteine + H2O <=> Adenosine + L-Homocysteine (R00192, EC 3.13.2.1). Catalysed by adenosylhomocysteinase: ahcY (M9980_03515).
4) L-Serine + L-Homocysteine <=> L-Cystathionine. Reaction R01290. No gene is listed for this step.

## UDP-GalNAcA biosynthesis, UDP-GlcNAc => UDP-GalNAcA (module M01036, partly present)
1) UDP-N-acetyl-alpha-D-glucosamine <=> UDP-N-acetyl-2-amino-2-deoxy-D-glucuronate. UDP-N-acetyl-alpha-D-glucosamine + 2 NAD+ + H2O <=> UDP-N-acetyl-2-amino-2-deoxy-D-glucuronate + 2 NADH + 2 H+ (R00421, EC 1.1.1.136). Catalysed by UDP-N-acetyl-D-glucosamine/UDP-N-acetyl-D-galactosamine dehydrogenase: M9980_07640.
2) UDP-N-acetyl-2-amino-2-deoxy-D-glucuronate <=> UDP-N-acetyl-D-galactosaminuronic acid. Reaction R08706. No gene is listed for this step.
3) From the substrate of step 1: UDP-N-acetyl-alpha-D-glucosamine <=> UDP-N-acetyl-D-galactosamine. Reaction R00418. No gene is listed for this step.
4) UDP-N-acetyl-D-galactosamine <=> UDP-N-acetyl-D-galactosaminuronic acid. UDP-N-acetyl-D-galactosamine + 2 NAD+ + H2O <=> UDP-N-acetyl-D-galactosaminuronic acid + 2 NADH + 2 H+ (R06894, EC 1.1.1.-). Catalysed by UDP-N-acetyl-D-glucosamine/UDP-N-acetyl-D-galactosamine dehydrogenase: M9980_07640.

## Lutein biosynthesis, plants, lycopene => lutein (module M01040, partly present)
1) Lycopene <=> delta-Carotene. Reaction R06963. No gene is listed for this step.
2) delta-Carotene <=> alpha-Carotene (R06962, EC 5.5.1.19). Catalysed by lycopene beta-cyclase: crtY.
3) alpha-Carotene <=> Zeinoxanthin. alpha-Carotene + 2 Reduced ferredoxin + H+ + Oxygen <=> Zeinoxanthin + 2 Oxidized ferredoxin + H2O (R07530, EC 1.14.15.24). Catalysed by beta-carotene 3-hydroxylase: M9980_11840.
4) Zeinoxanthin <=> Lutein. Reaction R07531. No gene is listed for this step.

## UDP-MurNAc biosynthesis, anhMurNAc => UDP-MurNAc (module M00996, partly present)
1) 1,6-Anhydro-N-acetyl-beta-muramate <=> N-Acetylmuramic acid 6-phosphate. Reaction R12755. No gene is listed for this step.
2) N-Acetylmuramic acid 6-phosphate <=> N-Acetylmuramate. Reaction R11785. No gene is listed for this step.
3) N-Acetylmuramate <=> N-Acetylmuramic acid alpha-1-phosphate. N-Acetylmuramate + ATP <=> N-Acetylmuramic acid alpha-1-phosphate + ADP (R11024, EC 2.7.1.221). Catalysed by N-acetylmuramate 1-kinase: M9980_03530.
4) N-Acetylmuramic acid alpha-1-phosphate <=> UDP-N-acetylmuramate. N-Acetylmuramic acid alpha-1-phosphate + UTP <=> UDP-N-acetylmuramate + Diphosphate (R11025, EC 2.7.7.99). Catalysed by N-acetyl-alpha-D-muramate 1-phosphate uridylyltransferase: M9980_03535.

## Further reactions
(25R)-3alpha,7alpha,12alpha-Trihydroxy-5beta-cholestan-26-oyl-CoA <=> (25S)-3alpha,7alpha,12alpha-Trihydroxy-5beta-cholestan-26-oyl-CoA (R08734, EC 5.1.99.4). Catalysed by alpha-methylacyl-CoA racemase: M9980_02290.
(25R)-3alpha,7alpha-Dihydroxy-5beta-cholestanoyl-CoA <=> (25S)-3alpha,7alpha-Dihydroxy-5beta-cholestanoyl-CoA (R08739, EC 5.1.99.4). Catalysed by alpha-methylacyl-CoA racemase: M9980_02290.
3-Hydroxypropionyl-CoA <=> Propenoyl-CoA. 3-Hydroxypropionyl-CoA <=> Propenoyl-CoA + H2O (R03045, EC 4.2.1.17). Catalysed by enoyl-CoA hydratase: M9980_02360.
2-Hydroxy-2,4-pentadienoate <=> 4-Hydroxy-2-oxopentanoate. 2-Hydroxy-2,4-pentadienoate + H2O <=> 4-Hydroxy-2-oxopentanoate (R02601, EC 4.2.1.80). Catalysed by 2-keto-4-pentenoate hydratase: M9980_07695.
3-Oxo-OPC8-CoA <=> OPC6-CoA. OPC6-CoA + Acetyl-CoA <=> CoA + 3-Oxo-OPC8-CoA (R07891, EC 2.3.1.16). Catalysed by acetyl-CoA acyltransferase: M9980_09570, M9980_13350, M9980_14180.
3-Oxo-OPC6-CoA <=> OPC4-CoA. OPC4-CoA + Acetyl-CoA <=> CoA + 3-Oxo-OPC6-CoA (R07895, EC 2.3.1.16). Catalysed by acetyl-CoA acyltransferase: M9980_09570, M9980_13350, M9980_14180.
3-Oxo-OPC4-CoA <=> (+)-7-Isojasmonic acid CoA. (+)-7-Isojasmonic acid CoA + Acetyl-CoA <=> CoA + 3-Oxo-OPC4-CoA (R07899, EC 2.3.1.16). Catalysed by acetyl-CoA acyltransferase: M9980_09570, M9980_13350, M9980_14180.
Acetoacetyl-CoA <=> (R)-3-Hydroxybutanoyl-CoA. (R)-3-Hydroxybutanoyl-CoA + NADP+ <=> Acetoacetyl-CoA + NADPH + H+ (R01977, EC 1.1.1.36). Catalysed by acetoacetyl-CoA reductase: phbB (M9980_12490).
(2S)-Ethylmalonyl-CoA <=> (2R)-Ethylmalonyl-CoA (R09979, EC 5.1.99.1). Catalysed by methylmalonyl-CoA/ethylmalonyl-CoA epimerase: mce.
2-Oxoglutarate <=> L-Glutamate. L-Glutamate + NADP+ + H2O <=> 2-Oxoglutarate + Ammonia + NADPH + H+ (R00248, EC 1.4.1.13). Catalysed by glutamate synthase (NADPH) large chain: gltB (M9980_13920); glutamate synthase (NADPH) small chain: M9980_13915.
5'-Methylthioadenosine <=> S-Methyl-5-thio-D-ribose 1-phosphate. 5'-Methylthioadenosine + Orthophosphate <=> Adenine + S-Methyl-5-thio-D-ribose 1-phosphate (R01402, EC 2.4.2.28). Catalysed by 5'-methylthioadenosine phosphorylase: mtnP (M9980_08955); purine-nucleoside/S-methyl-5'-thioadenosine phosphorylase / adenosine deaminase: pgeF.
Dolichyl phosphate D-mannose + [Protein]-L-serine <=> (Man)1 (Ser/Thr)1. Dolichyl phosphate D-mannose + [Protein]-L-serine <=> Dolichyl phosphate + G13027 (R07620, EC 2.4.1.109). Catalysed by dolichyl-phosphate-mannose-protein mannosyltransferase: M9980_01930.
5-Oxopentanoate <=> Glutarate. 5-Oxopentanoate + NAD+ + H2O <=> Glutarate + NADH + H+ (R02401, EC 1.2.1.20). Catalysed by succinate-semialdehyde dehydrogenase / glutarate-semialdehyde dehydrogenase: M9980_02155.
Glutarate <=> Glutaryl-CoA. Glutarate + Succinyl-CoA <=> Glutaryl-CoA + Succinate (R13035, EC 2.8.3.-). Catalysed by glutaryl-CoA transferase: M9980_00300.
Glutaryl-CoA <=> Crotonoyl-CoA. Glutaryl-CoA + Electron-transferring flavoprotein <=> Crotonoyl-CoA + Reduced electron-transferring flavoprotein + CO2 (R02488, EC 1.3.8.6). Catalysed by glutaryl-CoA dehydrogenase: M9980_00310.
1,4-Dihydroxy-2-naphthoyl-CoA <=> 1,4-Dihydroxy-2-naphthoate. 1,4-Dihydroxy-2-naphthoyl-CoA + H2O <=> 1,4-Dihydroxy-2-naphthoate + CoA (R07262, EC 3.1.2.28). Catalysed by 1,4-dihydroxy-2-naphthoyl-CoA hydrolase: M9980_12235.
L-2-Aminoadipate 6-semialdehyde <=> L-2-Aminoadipate (R13037). Catalysed by L-aminoadipate-semialdehyde dehydrogenase: M9980_10155.
Hydrogenobyrinate a,c diamide <=> Cob(II)yrinate a,c diamide. Hydrogenobyrinate a,c diamide + Cobalt ion + ATP + H2O <=> Cob(II)yrinate a,c diamide + Orthophosphate + ADP + H+ (R05227, EC 6.6.1.2). Catalysed by cobaltochelatase CobS: cobS (M9980_11305); cobaltochelatase CobT: cobT (M9980_11285).
Hydroxypyruvate <=> D-Glycerate. D-Glycerate + NAD+ <=> Hydroxypyruvate + NADH + H+ (R01388, EC 1.1.1.26). Catalysed by glyoxylate reductase: M9980_03430.
2-Phosphoglycolate <=> Glycolate. 2-Phosphoglycolate + H2O <=> Glycolate + Orthophosphate (R01334, EC 3.1.3.18). Catalysed by phosphoglycolate phosphatase: M9980_07035, M9980_09400.
Demethylmenaquinol <=> Menaquinol. Demethylmenaquinol + S-Adenosyl-L-methionine <=> Menaquinol + S-Adenosyl-L-homocysteine (R09736, EC 2.1.1.163). Catalysed by demethylmenaquinone methyltransferase / 2-methoxy-6-polyprenyl-1,4-benzoquinol methylase: M9980_07460.
Cob(II)yrinate a,c diamide <=> Adenosyl cobyrinate a,c diamide. 2 ATP + 2 Cob(II)yrinate a,c diamide + [Reduced NADPH---hemoprotein reductase] <=> 2 Triphosphate + 2 Adenosyl cobyrinate a,c diamide + [Oxidized NADPH---hemoprotein reductase] (R12184, EC 2.5.1.17). Catalysed by cob(I)alamin adenosyltransferase: M9980_10320.
trans-Cinnamate <=> cis-3-(3-Carboxyethenyl)-3,5-cyclohexadiene-1,2-diol. trans-Cinnamate + Oxygen + NADH + H+ <=> cis-3-(3-Carboxyethenyl)-3,5-cyclohexadiene-1,2-diol + NAD+ (R06783, EC 1.14.12.19). Catalysed by 3-phenylpropionate/trans-cinnamate dioxygenase ferredoxin reductase component: M9980_13165.
2-(1,2-Epoxy-1,2-dihydrophenyl)acetyl-CoA <=> 2-Oxepin-2(3H)-ylideneacetyl-CoA (R09837, EC 5.3.3.18). Catalysed by 2-(1,2-epoxy-1,2-dihydrophenyl)acetyl-CoA isomerase: M9980_06195.
3-Oxo-5,6-dehydrosuberyl-CoA <=> 5-Carboxy-2-pentenoyl-CoA. 3-Oxo-5,6-dehydrosuberyl-CoA + CoA <=> 5-Carboxy-2-pentenoyl-CoA + Acetyl-CoA (R09839, EC 2.3.1.223). Catalysed by 2-(1,2-epoxy-1,2-dihydrophenyl)acetyl-CoA isomerase: M9980_06195.
5-Carboxy-2-pentenoyl-CoA <=> (3S)-3-Hydroxyadipyl-CoA. 5-Carboxy-2-pentenoyl-CoA + H2O <=> (3S)-3-Hydroxyadipyl-CoA (R06942, EC 4.2.1.17). Catalysed by enoyl-CoA hydratase: M9980_02360.
(3S)-3-Hydroxyadipyl-CoA <=> 3-Oxoadipyl-CoA. (3S)-3-Hydroxyadipyl-CoA + NAD+ <=> 3-Oxoadipyl-CoA + NADH + H+ (R06941, EC 1.1.1.157). Catalysed by 3-hydroxybutyryl-CoA dehydrogenase: M9980_10305.
3-Oxoadipyl-CoA <=> Succinyl-CoA. Succinyl-CoA + Acetyl-CoA <=> CoA + 3-Oxoadipyl-CoA (R00829, EC 2.3.1.16). Catalysed by acetyl-CoA acyltransferase: M9980_09570, M9980_13350, M9980_14180.
Coproporphyrin III <=> Fe-coproporphyrin III. Fe-coproporphyrin III + 2 H+ <=> Coproporphyrin III + Fe2+ (R11329, EC 4.99.1.9). Catalysed by protoporphyrin/coproporphyrin ferrochelatase: hemH.
Glycine <=> 5-Aminolevulinate. Succinyl-CoA + Glycine <=> 5-Aminolevulinate + CoA + CO2 (R00830, EC 2.3.1.37). Catalysed by 5-aminolevulinate synthase: hemA (M9980_09150).
Anthraniloyl-CoA <=> 2-Methylquinolin-4-ol. Anthraniloyl-CoA + 2 Malonyl-CoA <=> 2-Methylquinolin-4-ol + 3 CO2 + 3 CoA (R12049, EC 2.3.1.-). Catalysed by acyl carrier protein: M9980_04240, M9980_06720.
Indoleglycerol phosphate <=> Indole. Indoleglycerol phosphate <=> Indole + D-Glyceraldehyde 3-phosphate (R02340, EC 4.2.1.20). Catalysed by tryptophan synthase alpha chain: trpA; tryptophan synthase beta chain: trpB.
Acetate <=> Acetyl-CoA. ATP + Acetate + CoA <=> AMP + Diphosphate + Acetyl-CoA (R00235, EC 6.2.1.1). Catalysed by acetyl-CoA synthetase: acs (M9980_00050), acs (M9980_03765).
D-Glucose 1-phosphate <=> UDP-glucose. UTP + D-Glucose 1-phosphate <=> Diphosphate + UDP-glucose (R00289, EC 2.7.7.9). Catalysed by UTP--glucose-1-phosphate uridylyltransferase: galU (M9980_07510).
5,10-Methylenetetrahydrofolate <=> 5-Methyltetrahydrofolate. 5-Methyltetrahydrofolate + NAD+ <=> 5,10-Methylenetetrahydrofolate + NADH + H+ (R07168, EC 1.5.1.54). Catalysed by methylenetetrahydrofolate reductase (NADH): metF (M9980_13195).
2-trans,6-trans-Farnesal <=> Farnesoic acid. 2-trans,6-trans-Farnesal + NAD+ + H2O <=> Farnesoic acid + NADH + H+ (R08146, EC 1.2.1.3). Catalysed by aldehyde dehydrogenase (NAD+): M9980_13445.
Dethiobiotin <=> Biotin. Dethiobiotin + Sulfur donor + 2 S-Adenosyl-L-methionine + 2 e- + 2 H+ <=> Biotin + 2 L-Methionine + 2 5'-Deoxyadenosine (R01078, EC 2.8.1.6). Catalysed by biotin synthase: bioB (M9980_02320).
Nicotinate <=> 6-Hydroxynicotinate. Nicotinate + H2O + 2 Ferricytochrome <=> 6-Hydroxynicotinate + 2 Ferrocytochrome + 2 H+ (R09473, EC 1.17.2.1). Catalysed by nicotinate dehydrogenase subunit A: M9980_05680.
L-Threonine <=> 2-Oxobutanoate. L-Threonine <=> 2-Oxobutanoate + Ammonia (R00996, EC 4.3.1.19). Catalysed by threonine dehydratase: M9980_02405, M9980_06090.
L-Tryptophan <=> 7-Chloro-L-tryptophan. L-Tryptophan + FADH2 + Cl- + Oxygen + H+ <=> 7-Chloro-L-tryptophan + FAD + 2 H2O (R09570, EC 1.14.19.9). Catalysed by tryptophan 7-halogenase: M9980_02890.
Ammonia <=> L-Glutamine. ATP + L-Glutamate + Ammonia <=> ADP + Orthophosphate + L-Glutamine (R00253, EC 6.3.1.2). Catalysed by glutamine synthetase: glnA (M9980_09045).
(2R)-3-Sulfolactate <=> 3-Sulfopyruvate. (2R)-3-Sulfolactate + NAD+ <=> 3-Sulfopyruvate + NADH + H+ (R07136, EC 1.1.1.37). Catalysed by malate dehydrogenase: mdh.
3-Oxopropanoate <=> Acetyl-CoA. 3-Oxopropanoate + CoA + NAD+ <=> Acetyl-CoA + CO2 + NADH + H+ (R00705, EC 1.2.1.18, 1.2.1.27). Catalysed by malonate-semialdehyde dehydrogenase (acetylating) / methylmalonate-semialdehyde dehydrogenase: M9980_02330.
3-Oxopropanoate <=> Acetyl-CoA. 3-Oxopropanoate + CoA + NADP+ <=> Acetyl-CoA + CO2 + NADPH + H+ (R00706, EC 1.2.1.18). Catalysed by malonate-semialdehyde dehydrogenase (acetylating) / methylmalonate-semialdehyde dehydrogenase: M9980_02330.
Palmitoyl-CoA <=> 3-Dehydrosphinganine. Palmitoyl-CoA + L-Serine <=> 3-Dehydrosphinganine + CoA + CO2 (R01281, EC 2.3.1.50). Catalysed by serine palmitoyltransferase: M9980_06725.
2-Hydroxy-5-carboxymethylmuconate semialdehyde <=> 5-Carboxymethyl-2-hydroxymuconate. 2-Hydroxy-5-carboxymethylmuconate semialdehyde + NAD+ + H2O <=> 5-Carboxymethyl-2-hydroxymuconate + NADH + H+ (R04418, EC 1.1.1.312). Catalysed by 2-hydroxy-4-carboxymuconate semialdehyde hemiacetal dehydrogenase: M9980_11030.
Acetoacetate <=> (R)-3-Hydroxybutanoate. (R)-3-Hydroxybutanoate + NAD+ <=> Acetoacetate + NADH + H+ (R01361, EC 1.1.1.30). Catalysed by 3-hydroxybutyrate dehydrogenase: M9980_09595.
L-Serine <=> Pyruvate. L-Serine <=> Pyruvate + Ammonia (R00220, EC 4.3.1.17, 4.3.1.19). Catalysed by L-serine dehydratase: M9980_08285; threonine dehydratase: M9980_02405, M9980_06090.
3-Aminopropanal <=> beta-Alanine. 3-Aminopropanal + NAD+ + H2O <=> beta-Alanine + NADH + H+ (R00904, EC 1.2.1.3). Catalysed by aldehyde dehydrogenase (NAD+): M9980_13445.
L-Histidine <=> Hercynine. L-Histidine + 3 S-Adenosyl-L-methionine + H+ <=> Hercynine + 3 S-Adenosyl-L-homocysteine (R01169, EC 2.1.1.44). Catalysed by L-histidine Nalpha-methyltransferase: egtD (M9980_10310).
1D-myo-Inositol 3-phosphate <=> myo-Inositol. 1D-myo-Inositol 3-phosphate + H2O <=> myo-Inositol + Orthophosphate (R01187, EC 3.1.3.25). Catalysed by myo-inositol-1(or 4)-monophosphatase: M9980_04925, M9980_08425.
N4-Acetylaminobutanal <=> 4-Acetamidobutanoate. N4-Acetylaminobutanal + NAD+ + H2O <=> 4-Acetamidobutanoate + NADH + H+ (R05050, EC 1.2.1.3). Catalysed by aldehyde dehydrogenase (NAD+): M9980_13445.
UDP-alpha-D-galactose <=> UDP-glucose. UDP-glucose <=> UDP-alpha-D-galactose (R00291, EC 5.1.3.2). Catalysed by UDP-glucose 4-epimerase: galE (M9980_13460).
1-Acyl-sn-glycerol 3-phosphate <=> Phosphatidate. Phosphatidate + CoA <=> 1-Acyl-sn-glycerol 3-phosphate + Acyl-CoA (R02241, EC 2.3.1.51). Catalysed by 1-acyl-sn-glycerol-3-phosphate acyltransferase: M9980_11390, M9980_11700.
1,2-Diacyl-sn-glycerol <=> Triacylglycerol. Triacylglycerol + CoA <=> 1,2-Diacyl-sn-glycerol + Acyl-CoA (R02251, EC 2.3.1.20). Catalysed by wax synthase / diacylglycerol O-acyltransferase: M9980_08275.
2,5-Dioxopentanoate <=> 2-Oxoglutarate. 2,5-Dioxopentanoate + NADP+ + H2O <=> 2-Oxoglutarate + NADPH + H+ (R00264, EC 1.2.1.3). Catalysed by aldehyde dehydrogenase (NAD+): M9980_13445.
(S)-1-Pyrroline-5-carboxylate <=> L-Proline. L-Proline + NAD+ <=> (S)-1-Pyrroline-5-carboxylate + NADH + H+ (R01248, EC 1.5.1.2). Catalysed by pyrroline-5-carboxylate reductase: M9980_09335.
3-(Methylthio)propanoyl-CoA <=> 3-(Methylthio)acryloyl-CoA. 3-(Methylthio)propanoyl-CoA + Acceptor <=> 3-(Methylthio)acryloyl-CoA + Reduced acceptor (R11130, EC 1.3.99.41). Catalysed by 3-(methylsulfanyl)propanoyl-CoA dehydrogenase: M9980_06505, M9980_13475.
Canthaxanthin <=> Phoenicoxanthin. Canthaxanthin + 2 Reduced ferredoxin + H+ + Oxygen <=> Phoenicoxanthin + 2 Oxidized ferredoxin + H2O (R07568, EC 1.14.15.24). Catalysed by beta-carotene 3-hydroxylase: M9980_11840.
Phoenicoxanthin <=> Astaxanthin. Phoenicoxanthin + 2 Reduced ferredoxin + H+ + Oxygen <=> Astaxanthin + 2 Oxidized ferredoxin + H2O (R07572, EC 1.14.15.24). Catalysed by beta-carotene 3-hydroxylase: M9980_11840.
Prephenate <=> 3-(4-Hydroxyphenyl)pyruvate. Prephenate + NAD+ <=> 3-(4-Hydroxyphenyl)pyruvate + CO2 + NADH + H+ (R01728, EC 1.3.1.12). Catalysed by cyclohexadieny/prephenate dehydrogenase: M9980_11705.
Succinate semialdehyde <=> Succinate. Succinate semialdehyde + NAD+ + H2O <=> Succinate + NADH + H+ (R00713, EC 1.2.1.16). Catalysed by succinate-semialdehyde dehydrogenase / glutarate-semialdehyde dehydrogenase: M9980_02155.
Succinate semialdehyde <=> Succinate. Succinate semialdehyde + NADP+ + H2O <=> Succinate + NADPH + H+ (R00714, EC 1.2.1.16, 1.2.1.79). Catalysed by succinate-semialdehyde dehydrogenase / glutarate-semialdehyde dehydrogenase: M9980_02155.
L-Arogenate <=> L-Tyrosine. L-Arogenate + NAD+ <=> L-Tyrosine + CO2 + NADH + H+ (R00732, EC 1.3.1.43). Catalysed by cyclohexadieny/prephenate dehydrogenase: M9980_11705.
Pectin <=> Pectate. Pectin + n H2O <=> n Methanol + Pectate (R02362, EC 3.1.1.11). Catalysed by pectinesterase: M9980_07155.
L-Arogenate <=> L-Phenylalanine. L-Arogenate <=> L-Phenylalanine + H2O + CO2 (R00691, EC 4.2.1.51). Catalysed by prephenate dehydratase: M9980_10555.
L-Ornithine <=> Putrescine. L-Ornithine <=> Putrescine + CO2 (R00670, EC 4.1.1.17). Catalysed by ornithine decarboxylase: M9980_06095.
D-Arginine <=> 5-Guanidino-2-oxopentanoate. D-Arginine + Acceptor + H2O <=> 5-Guanidino-2-oxopentanoate + Ammonia + Reduced acceptor (R11018, EC 1.4.99.6). Catalysed by D-arginine dehydrogenase: M9980_01790.
Hexadecanoic acid <=> Palmitoyl-CoA. ATP + Hexadecanoic acid + CoA <=> AMP + Palmitoyl-CoA + Diphosphate (R01280, EC 6.2.1.3). Catalysed by long-chain-fatty-acid---CoA ligase: M9980_02170, M9980_07950.
Ubiquinone + NADH + H+ => Ubiquinol + NAD+. Ubiquinone + NADH + H+ + 4 H+ <=> Ubiquinol + NAD+ + 4 H+ (R11945, EC 7.1.1.2). Catalysed by NADH-quinone oxidoreductase subunit A: ndhC (M9980_04930); NADH-quinone oxidoreductase subunit B: M9980_04935; NADH-quinone oxidoreductase subunit C: M9980_04940; NADH-quinone oxidoreductase subunit D: M9980_04945; NADH-quinone oxidoreductase subunit E: M9980_04950; NADH-quinone oxidoreductase subunit F: nuoF (M9980_04960); NADH-quinone oxidoreductase subunit G: nuoG (M9980_04965); NADH-quinone oxidoreductase subunit H: nuoH (M9980_04970); NADH-quinone oxidoreductase subunit I: nuoI (M9980_04975); NADH-quinone oxidoreductase subunit J: M9980_04980; NADH-quinone oxidoreductase subunit K: nuoK (M9980_04985); NADH-quinone oxidoreductase subunit L: nuoL (M9980_04990); NADH-quinone oxidoreductase subunit M: M9980_04995; NADH-quinone oxidoreductase subunit N: nuoN (M9980_05000).
D-Ribose 5-phosphate <=> 5-Phospho-alpha-D-ribose 1-diphosphate. ATP + D-Ribose 5-phosphate <=> AMP + 5-Phospho-alpha-D-ribose 1-diphosphate (R01049, EC 2.7.6.1). Catalysed by ribose-phosphate pyrophosphokinase: M9980_11820.
Thiosulfate <=> Sulfate. Thiosulfate + 5 H2O + 8 Ferricytochrome c <=> 2 Sulfate + 8 Ferrocytochrome c + 10 H+ (R10151). Catalysed by sulfur-oxidizing protein SoxY: M9980_03690.
2-Oxoadipate <=> Glutaryl-CoA. 2-Oxoadipate + CoA + NAD+ <=> Glutaryl-CoA + CO2 + NADH + H+ (R01933, EC 1.2.1.-). Catalysed by dihydrolipoyl dehydrogenase: lpdA; 2-oxoglutarate dehydrogenase E2 component (dihydrolipoamide succinyltransferase): odhB.
3-Dehydroshikimate <=> 3,4-Dihydroxybenzoate. 3-Dehydroshikimate <=> 3,4-Dihydroxybenzoate + H2O (R01627, EC 4.2.1.118). Catalysed by 3-dehydroshikimate dehydratase: M9980_11080.
Malonyl-[acyl-carrier protein] + Hexadecanoyl-[acp] <=> 3-Oxostearoyl-[acp]. Hexadecanoyl-[acp] + Malonyl-[acyl-carrier protein] <=> 3-Oxostearoyl-[acp] + Acyl-carrier protein + CO2 (R07762, EC 2.3.1.179). Catalysed by 3-oxoacyl-[acyl-carrier-protein] synthase II: fabF.
3-Oxostearoyl-[acp] <=> (3R)-3-Hydroxyoctadecanoyl-[acyl-carrier protein]. 3-Oxostearoyl-[acp] + NADPH + H+ <=> (3R)-3-Hydroxyoctadecanoyl-[acyl-carrier protein] + NADP+ (R07763, EC 1.1.1.100). Catalysed by 3-oxoacyl-[acyl-carrier protein] reductase: M9980_00140, fabG, M9980_06220, M9980_09010.
(3R)-3-Hydroxyoctadecanoyl-[acyl-carrier protein] <=> (2E)-Octadecenoyl-[acp]. (3R)-3-Hydroxyoctadecanoyl-[acyl-carrier protein] <=> (2E)-Octadecenoyl-[acp] + H2O (R07764, EC 2.3.1.-, 4.2.1.-). Catalysed by 3-hydroxyacyl-[acyl-carrier-protein] dehydratase: fabZ.
(2E)-Octadecenoyl-[acp] <=> Octadecanoyl-[acyl-carrier protein]. (2E)-Octadecenoyl-[acp] + NADH + H+ <=> Octadecanoyl-[acyl-carrier protein] + NAD+ (R07765, EC 1.3.1.9). Catalysed by enoyl-[acyl-carrier protein] reductase I: fabI; enoyl-[acyl-carrier protein] reductase II: M9980_12930.
